A KEGG organism pathway
Organism: Azotobacter vinelandii CA (Prokaryotes > Bacteria > other Gammaproteobacteria > Azotobacter)
Genes are placed on KEGG's reference pathway by orthology. The organism may not use every step.

[Reactions]
  L-4-Hydroxyphenylglycine + L-Arginine + L-Serine => Nocardicin G. 5 ATP + 3 L-4-Hydroxyphenylglycine + L-Arginine + L-Serine + H2O <=> 5 AMP + 5 Diphosphate + Nocardicin G + L-4-Hydroxyphenylglycyl-L-arginine (R10880). Catalysed by MbtH protein: AvCA_25630, AvCA_50380.
  L-Aspartate => 4-Phospho-L-aspartate. ATP + L-Aspartate <=> ADP + 4-Phospho-L-aspartate (R00480, EC 2.7.2.4). Catalysed by aspartate kinase: lysC (AvCA_34450).
  Sulfate => Adenylyl sulfate. ATP + Sulfate <=> Diphosphate + Adenylyl sulfate (R00529, EC 2.7.7.4). Catalysed by bifunctional enzyme CysN/CysC: cysN (AvCA_12980); sulfate adenylyltransferase subunit 2: cysD (AvCA_12970).
  Pyruvate + L-Aspartate 4-semialdehyde => (2S,4S)-4-Hydroxy-2,3,4,5-tetrahydrodipicolinate. L-Aspartate 4-semialdehyde + Pyruvate <=> (2S,4S)-4-Hydroxy-2,3,4,5-tetrahydrodipicolinate + H2O (R10147, EC 4.3.3.7). Catalysed by 4-hydroxy-tetrahydrodipicolinate synthase: dapA (AvCA_35340).
  (2S,4S)-4-Hydroxy-2,3,4,5-tetrahydrodipicolinate => 2,3,4,5-Tetrahydrodipicolinate. 2,3,4,5-Tetrahydrodipicolinate + NAD+ + H2O <=> (2S,4S)-4-Hydroxy-2,3,4,5-tetrahydrodipicolinate + NADH + H+ (R04198, EC 1.17.1.8). Catalysed by 4-hydroxy-tetrahydrodipicolinate reductase: dapB (AvCA_42950).
  (2S,4S)-4-Hydroxy-2,3,4,5-tetrahydrodipicolinate => 2,3,4,5-Tetrahydrodipicolinate. 2,3,4,5-Tetrahydrodipicolinate + NADP+ + H2O <=> (2S,4S)-4-Hydroxy-2,3,4,5-tetrahydrodipicolinate + NADPH + H+ (R04199, EC 1.17.1.8). Catalysed by 4-hydroxy-tetrahydrodipicolinate reductase: dapB.
  (S)-4-Hydroxymandelate => 4-Hydroxyphenylglyoxylate. (S)-4-Hydroxymandelate + Oxygen <=> 4-Hydroxyphenylglyoxylate + Hydrogen peroxide (R06633, EC 1.1.3.46). Catalysed by 4-hydroxymandelate oxidase: lldD (AvCA_12350).

[Other genes on the map]
  asd (AvCA_34250): aspartate-semialdehyde dehydrogenase [K00133; EC 1.2.1.11]

This pathway is Monobactam biosynthesis - Azotobacter vinelandii CA.
KEGG pathway avl00261
Class: Metabolism > Biosynthesis of other secondary metabolites
